De Novo Triacylglycerol Biosynthesis TG(10:0/i-13:0/i-20:0) (SMP0105155, PW106196)

Organism: Rattus norvegicus
Category: Metabolic

Description
A triglyceride (TG, triacylglycerol, TAG, or triacylglyceride) is an ester derived from glycerol and three fatty acids. Triglycerides are the main constituents of body fat in humans and other animals, as well as vegetable fat. They are also present in the blood to enable the bidirectional transference of adipose fat and blood glucose from the liver, and are a major component of human skin oils (Wikipedia). De novo biosynthesis of triglycerides is also known as the phosphatidic acid pathway, and it is mainly associated with the liver and adipose tissue. All membrane-localized enzymes are coloured dark green in the image. First, dihydroxyacetone phosphate (or glycerone phosphate) from glycolysis is used by the cytosolic enzyme glycerol-3-phosphate dehydrogenase [NAD(+)] to synthesize sn-glycerol 3-phosphate. Second, the mitochondrial outer membrane enzyme glycerol-3-phosphate acyltransferase esterifies an acyl-group to the sn-1 position of sn-glycerol 3-phosphate to form 1-acyl-sn-glycerol 3-phosphate (lysophosphatidic acid or LPA). The next three steps are localized to the endoplasmic reticulum membrane. The enzyme 1-acyl-sn-glycerol-3-phosphate acyltransferase converts LPA into phosphatidic acid (1,2-diacyl-sn-glycerol 3-phosphate) by esterifying an acyl-group to the sn-2 position of the glycerol backbone. Next, magnesium-dependent phosphatidate phosphatase catalyzes the conversion of phosphatidic acid into diacylglycerol. Last, the enzyme diacylglycerol O-acyltransferase synthesizes triacylglycerol from diacylglycerol and a fatty acyl-CoA.

Steps
1. NADH + Dihydroxyacetone phosphate + Hydrogen Ion => NAD + Glycerol 3-phosphate; catalysed by Glycerol-3-phosphate dehydrogenase [NAD(+)], cytoplasmic (Gpd1l)
2. Decanoyl-CoA + Glycerol 3-phosphate => Coenzyme A + LPA(10:0/0:0); catalysed by Glycerol-3-phosphate acyltransferase 2, mitochondrial (Gpat2)
3. Transport: LPA(10:0/0:0) [Mitochondrial Outer Membrane] => LPA(10:0/0:0) [Endoplasmic Reticulum Membrane]
4. LPA(10:0/0:0) + Isotridecanoyl-CoA => Coenzyme A + PA(10:0/i-13:0); catalysed by 1-acylglycerol-3-phosphate O-acyltransferase 1
5. Water + PA(10:0/i-13:0) => DG(10:0/i-13:0/0:0) + Phosphate; catalysed by Lipin 2
6. DG(10:0/i-13:0/0:0) + Isoeicosanoyl-CoA => Coenzyme A + TG(10:0/i-13:0/i-20:0); catalysed by Diacylglycerol O-acyltransferase (Dgat1)

Linked pathways
Glycolysis via Dihydroxyacetone phosphate

Proteins
Glycerol-3-phosphate dehydrogenase [NAD(+)] (Gpd1l, D3ZAP9); Glycerol-3-phosphate acyltransferase 2, mitochondrial (Gpat2, D3ZI76); 1-acylglycerol-3-phosphate O-acyltransferase 1; Lipin 2; Diacylglycerol O-acyltransferase 1 (Dgat1, Q9ERM3)

Metabolites
Coenzyme A; DG(10:0/i-13:0/0:0); Decanoyl-CoA; Dihydroxyacetone phosphate; Glycerol 3-phosphate; Hydrogen Ion; Isoeicosanoyl-CoA; Isotridecanoyl-CoA; LPA(10:0/0:0); NAD; NADH; PA(10:0/i-13:0); Phosphate; TG(10:0/i-13:0/i-20:0); Water